One subsystem of SRR9220662.asm1 (Gibbons-Lab/2021_microbiome_course_data), a genome-scale metabolic model of an organism or community that the file does not name: 58 reactions and 56 genes.
The model file names no subsystems; reactions are grouped by the subsystem or pathway that their identifiers have in BiGG, VMH, KEGG or MetaCyc, so a group may be only a fragment of its pathway.

reaction | equation | compartment | EC | gene rule | PMID
Acetylornithine deacetylase | N2-Acetyl-L-ornithine + H2O -> Acetate + Ornithine | cytosol | 3.5.1.14, 3.5.1.16 | k141_125_127 or k141_43_75 | -
Ornithine carbamoyltransferase | Carbamoyl phosphate + Ornithine <-> L-Citrulline + H+ + Phosphate | cytosol | 2.1.3.3 | k141_30_46 | -
Argininosuccinate synthase | L-Aspartate + ATP + L-Citrulline -> AMP + N(omega)-(L-Arginino)succinate + H+ + Diphosphate | cytosol | 6.3.4.5 | k141_125_130 or k141_178_156 | -
Argininosuccinate lyase | N(omega)-(L-Arginino)succinate <-> L-Arginine + Fumarate | cytosol | 4.3.2.1 | k141_125_130 or k141_178_156 | -
Arginine decarboxylase | L-Arginine + H+ -> Agmatine + CO2 | cytosol | 4.1.1.19 | k141_118_38 or k141_185_86 | -
Agmatinase | Agmatine + H2O -> Putrescine + Urea | cytosol | 3.5.3.11 | k141_118_40 | -
Putrescine Transaminase | 2-Oxoglutarate + Putrescine -> 4-Aminobutanal + L-Glutamate | cytosol | 2.6.1.29, 2.6.1.82 | k141_118_337 or k141_178_62 | -
Aminobutyraldehyde dehydrogenase | 4-Aminobutanal + H2O + NAD+ -> 4-Aminobutanoate + 2 H+ + NADH | cytosol | 1.2.1.-, 1.2.1.19, 1.2.1.3 | k141_197_135 or k141_28_44 or k141_43_132 or k141_43_49 or k141_64_29 | -
4-aminobutyrate transaminase | 4-Aminobutanoate + 2-Oxoglutarate -> L-Glutamate + Succinic semialdehyde | cytosol | 2.6.1.19 | k141_118_337 or k141_197_137 or k141_43_51 | -
N-acetylglutamate synthase | Acetyl-CoA + L-Glutamate -> N-Acetyl-L-glutamate + CoA + H+ | cytosol | 2.3.1.1 | k141_118_183 or k141_43_138 | -
Acetylglutamate kinase | N-Acetyl-L-glutamate + ATP -> N-Acetyl-L-glutamyl 5-phosphate + ADP | cytosol | 2.7.2.8 | k141_125_129 | -
N-acetyl-g-glutamyl-phosphate reductase | N-Acetyl-L-glutamate 5-semialdehyde + NADP+ + Phosphate <-> N-Acetyl-L-glutamyl 5-phosphate + H+ + NADPH | cytosol | 1.2.1.38 | k141_125_128 | -
Acetylornithine transaminase | N2-Acetyl-L-ornithine + 2-Oxoglutarate <-> N-Acetyl-L-glutamate 5-semialdehyde + L-Glutamate | cytosol | 2.6.1.11 | k141_118_337 or k141_178_62 or k141_197_137 or k141_43_51 or k141_59_192 | -
N-acetylornithine deacetylase | N-Acetyl-L-glutamate 5-semialdehyde + H2O -> Acetate + L-Glutamate 5-semialdehyde | cytosol | - | k141_125_127 | -
L-glutamate 5-semialdehyde dehydratase (spontaneous) | L-Glutamate 5-semialdehyde -> 1-Pyrroline-5-carboxylate + H2O + H+ | cytosol | - | none (spontaneous) | -
1-pyrroline-5-carboxylate dehydrogenase | 1-Pyrroline-5-carboxylate + 2 H2O + NAD+ -> L-Glutamate + H+ + NADH | cytosol | 1.2.1.88, 1.5.1.12 | k141_187_62 | -
Glutamate 5-kinase | ATP + L-Glutamate -> ADP + L-Glutamate 5-phosphate | cytosol | 2.7.2.11 | k141_208_59 or k141_208_60 | -
Glutamate-5-semialdehyde dehydrogenase | L-Glutamate 5-phosphate + H+ + NADPH -> L-Glutamate 5-semialdehyde + NADP+ + Phosphate | cytosol | 1.2.1.41 | k141_208_60 | -
Ornithine transaminase | 2-Oxoglutarate + Ornithine <-> L-Glutamate 5-semialdehyde + L-Glutamate | cytosol | 2.6.1.13 | k141_178_62 or k141_197_137 or k141_59_192 | -
2-keto-4-methylthiobutyrate transamination | 2-keto-4-methylthiobutyrate + L-Glutamate -> 2-Oxoglutarate + L-Methionine | cytosol | 2.6.1.5, 2.6.1.57 | k141_185_146 | -
L erythro 4 Hydroxyglutamate2 oxoglutarate aminotransferase | 2-Oxoglutarate + L erythro 4 Hydroxyglutamate -> 4 Hydroxy 2 oxoglutarate + L-Glutamate | cytosol | 2.6.1.23 | k141_171_129 or k141_185_146 or k141_189_130 or k141_197_11 or k141_43_127 or k141_95_20 | -
Succinylornithine transaminase | 2-Oxoglutarate + N2-Succinyl-L-ornithine -> L-Glutamate + N2-Succinyl-L-glutamate 5-semialdehyde | cytosol | 2.6.1.81 | k141_197_137 or k141_59_192 | -
Succinylglutamic semialdehyde dehydrogenase | H2O + NAD+ + N2-Succinyl-L-glutamate 5-semialdehyde -> 2 H+ + NADH + N2-Succinyl-L-glutamate | cytosol | 1.2.1.71 | k141_197_135 | -
Succinylglutamate desuccinylase | H2O + N2-Succinyl-L-glutamate -> L-Glutamate + Succinate | cytosol | 3.5.1.96 | k141_197_133 | -
Glutamate 5 semialdehyde dehydrogenase | L-Glutamate 5-phosphate + H+ + NADH -> L-Glutamate 5-semialdehyde + NAD+ + Phosphate | cytosol | 1.2.1.41 | k141_208_60 | -
Pyrroline-5-carboxylate reductase | 1-Pyrroline-5-carboxylate + 2 H+ + NADPH -> NADP+ + L-Proline | cytosol | 1.5.1.2 | k141_64_99 | -
Proline dehydrogenase | FAD + L-Proline -> 1-Pyrroline-5-carboxylate + FADH2 + H+ | cytosol | 1.5.-.-, 1.5.99.8 | k141_187_62 | -
Pyrroline-5-carboxylate reductase(nadh) | 1-Pyrroline-5-carboxylate + 2 H+ + NADH -> NAD+ + L-Proline | cytosol | 1.5.1.2, 1.5.99.8 | k141_64_99 | -
Proline dehydrogenase (q8) | L-Proline + Ubiquinone-8 -> 1-Pyrroline-5-carboxylate + H+ + Ubiquinol-8 | cytosol | - | k141_187_62 | -
PROR | L-Proline <-> D-Proline + H+ | cytosol | - | - | -
Succinate-semialdehyde dehydrogenase (NAD) | H2O + NAD+ + Succinic semialdehyde -> 2 H+ + NADH + Succinate | cytosol | 1.2.1.16, 1.2.1.24 | k141_106_22 or k141_118_338 or k141_178_110 or k141_21_20 | -
Succinate-semialdehyde dehydrogenase (NADP) | H2O + NADP+ + Succinic semialdehyde -> 2 H+ + NADPH + Succinate | cytosol | 1.2.1.16, 1.2.1.79 | k141_106_22 or k141_118_338 or k141_145_54 or k141_21_20 | -
Spermidine synthase | S-Adenosylmethioninamine + Putrescine -> 5-Methylthioadenosine + H+ + Spermidine | cytosol | 2.5.1.16 | k141_73_80 | -
Methylthioadenosine nucleosidase | 5-Methylthioadenosine + H2O -> 5-Methylthio-D-ribose + Adenine | cytosol | 3.2.2.16, 3.2.2.9 | k141_73_42 | -
5-methylthioribose kinase | 5-Methylthio-D-ribose + ATP -> 5-Methylthio-5-deoxy-D-ribose 1-phosphate + ADP + H+ | cytosol | 2.7.1.100 | k141_196_5 | -
5-methylthioribose-1-phosphate isomerase | 5-Methylthio-5-deoxy-D-ribose 1-phosphate <-> 5-Methylthio-5-deoxy-D-ribulose 1-phosphate | cytosol | 5.3.1.23 | k141_196_5 or k141_196_6 | -
5-Methylthio-5-deoxy-D-ribulose 1-phosphate dehydratase | 5-Methylthio-5-deoxy-D-ribulose 1-phosphate -> 2,3-diketo-5-methylthio-1-phosphopentane + H2O | cytosol | 4.2.1.109 | - | -
Glutathionylspermidine synthetase | ATP + Reduced glutathione + Spermidine -> ADP + Glutathionylspermidine + H+ + Phosphate | cytosol | 6.3.1.8, 6.3.1.9 | k141_77_17 | -
Glutathionylspermidine amidase | Glutathionylspermidine + H2O -> Reduced glutathione + Spermidine | cytosol | 3.5.1.-, 3.5.1.78 | k141_77_17 | -
Arginine racemase | L-Arginine <-> D-Arginine | cytosol | - | k141_185_147 | -
Arginine succinyltransferase | L-Arginine + Succinyl-CoA -> CoA + H+ + N2-Succinyl-L-arginine | cytosol | 2.3.1.109 | k141_197_136 | -
Succinylarginine dihydrolase | 2 H2O + 2 H+ + N2-Succinyl-L-arginine -> CO2 + 2 Ammonium + N2-Succinyl-L-ornithine | cytosol | 3.5.3.23 | k141_197_134 | -
Ornithine carbamoyltransferase  catabolic | L-Citrulline + H+ + Phosphate -> Carbamoyl phosphate + Ornithine | cytosol | - | k141_30_46 | -
Ornithine Decarboxylase | H+ + Ornithine -> CO2 + Putrescine | cytosol | 4.1.1.17 | k141_118_10 or k141_118_162 | -
Adenosylmethionine decarboxylase | S-Adenosyl-L-methionine + H+ -> S-Adenosylmethioninamine + CO2 | cytosol | 4.1.1.50 | k141_73_81 | -
Aminopeptidase (pro-gly) | H2O + L-Prolinylglycine -> Glycine + L-Proline | cytosol | - | k141_189_134 or k141_192_55 or k141_208_54 or k141_30_52 | -
Arginine decarboxylase | L-Arginine + H+ -> Agmatine + CO2 | periplasm | 4.1.1.19 | k141_118_38 | -
Carbamoyl-phosphate synthase (glutamine-hydrolysing) | 2 ATP + L-Glutamine + H2O + Bicarbonate -> 2 ADP + Carbamoyl phosphate + L-Glutamate + 2 H+ + Phosphate | cytosol | 6.3.5.5 | k141_30_38 or k141_73_165 or k141_73_166 or (k141_73_165 and k141_73_166) | -
Oxoarginine decarboxylase | 2-Oxoarginine + H+ -> CO2 + 4-Guanidinobutanal | cytosol | 4.1.1.75 | - | -
4 Guanidinobutanoate | 4-Guanidinobutanal + H2O + NAD+ -> 4 Guanidinobutanoate + 2 H+ + NADH | cytosol | 1.2.1.54 | k141_43_49 | -
4-Guanidinobutanoate amidinohydrolase | 4 Guanidinobutanoate + H2O -> 4-Aminobutanoate + Urea | cytosol | 3.5.3.7 | k141_118_40 | -
L hydroxyproline reductase  NAD | L 1 Pyrroline 3 hydroxy 5 carboxylate + 2 H+ + NADH -> Trans 4 Hydroxy L proline + NAD+ | cytosol | 1.5.1.12, 1.5.1.2 | k141_64_99 | -
L hydroxyproline reductase  NADP | L 1 Pyrroline 3 hydroxy 5 carboxylate + 2 H+ + NADPH <-> Trans 4 Hydroxy L proline + NADP+ | cytosol | 1.5.1.12, 1.5.1.2 | k141_64_99 | -
Trans-4-Hydroxy-L-proline:NAD+ 5-oxidoreductase Arginine and proline metabolism EC:1.5.1.2 | Trans 4 Hydroxy L proline + NAD+ <-> L 1 Pyrroline 3 hydroxy 5 carboxylate + 2 H+ + NADH | cytosol | 1.5.1.12, 1.5.1.2 | k141_187_62 | -
L-1-pyrroline-3-hydroxy-5-carboxylate dehydrogenase | L 1 Pyrroline 3 hydroxy 5 carboxylate + 2 H2O + NAD+ -> L erythro 4 Hydroxyglutamate + H+ + NADH | cytosol | 1.2.1.88, 1.5.1.12 | k141_187_62 | -
PY5CCR | L 1 Pyrroline 3 hydroxy 5 carboxylate + NADH + 2 H+ -> Trans 4 Hydroxy L proline + NAD+ | cytosol | - | k141_64_99 | -
PY5CCR2 | L 1 Pyrroline 3 hydroxy 5 carboxylate + NADPH + 2 H+ -> Trans 4 Hydroxy L proline + NADP+ | cytosol | - | k141_64_99 | -
PY5CDHE | L 1 Pyrroline 3 hydroxy 5 carboxylate + 2 H2O + NADP+ -> L erythro 4 Hydroxyglutamate + H+ + NADPH | cytosol | - | k141_187_62 | -

Subsystem: Arginine and proline metabolism